Gut microbiome atlas model msp_0427: Glutathione metabolism
Organism: [Eubacterium] sp. CAG:786 (metagenomic species pangenome msp_0427)
5 reactions.
The model file names no subsystems; reactions are grouped by the subsystem or pathway that their identifiers have in BiGG, VMH, KEGG or MetaCyc, so a group may be only a fragment of its pathway.

1. 5-Oxoproline amidohydrolase (ATP-hydrolysing), EC 3.5.2.9
   2 H2O + ATP + 5-Oxoproline → ADP + Phosphate + L-Glutamate + H+  (cytosol)

2. glutathione hydralase (periplasmic), EC 2.3.2.2, 3.4.11.4
   H2O + GSH ⇌ L-Glutamate + Cys-Gly  (cytosol)

3. membrane alanyl aminopeptidase, EC 3.4.11.2, 3.4.11.1, 3.4.11.23, 3.4.13.3
   H2O + Cys-Gly ⇌ Glycine + L-Cysteine  (cytosol)

4. Isocitrate:NADP+ oxidoreductase (decarboxylating), EC 1.1.1.42
   NADP + Isocitrate → NADPH + CO2 + 2-Oxoglutarate  (cytosol)

5. S-adenosylmethioninamine:cadaverine 3-aminopropyltransferase, EC 2.5.1.16
   S-Adenosylmethioninamine + Cadaverine → H+ + 5-Methylthioadenosine + Aminopropylcadaverine  (cytosol)